Cardiolipin Biosynthesis CL(14:1(9Z)/15:1(11Z)/15:1(11Z)/26:1(11Z)) (PW010829)

Organism: Saccharomyces cerevisiae S288C
Source: YMDB

Proteins:
Probable 1-acyl-sn-glycerol-3-phosphate acyltransferase (SLC1, YDL052C, P33333); Glycerol-3-phosphate O-acyltransferase 1 (GPT1, YBL011W, P32784); Glycerol-3-phosphate O-acyltransferase 2 (GPT2, YKR067W, P36148); Lysophospholipid acyltransferase (ALE1, YOR175C, Q08548); CDP-diacylglycerol--glycerol-3-phosphate 3-phosphatidyltransferase (PGS1, YCL004W, P25578); Phosphatidate cytidylyltransferase (CDS1, YBR029C, P38221); Cardiolipin synthase (CRD1, YDL142C, Q07560); Lipase 5 (TGL5, YOR081C, Q12043); Lipase 4 (TGL4, YKR089C, P36165); Phosphatidylglycerophosphatase GEP4, mitochondrial (GEP4, YHR100C, P38812); Taz1p (N1NWI7); Cld1p (N1P9W4); Mitochondrial distribution and morphology protein 35 (MDM35, YKL053C-A, O60200); Mitochondrial distribution and morphology protein 10 (MDM10, YAL010C, P18409); Maintenance of mitochondrial morphology protein 1 (MMM1, YLL006W, P41800); Mitochondrial distribution and morphology protein 34 (MDM34, YGL219C, P53083); Phosphatidate cytidylyltransferase, mitochondrial (TAM41, YGR046W, P53230); Protein UPS1, mitochondrial (UPS1, YLR193C, Q05776); Lysophosphatidic acid:oleoyl-CoA acyltransferase 1 (LOA1, YPR139C, Q06508); Mitochondrial distribution and morphology protein 12 (MDM12, YOL009C, Q92328)

Metabolites:
Coenzyme A; Glycerol 3-phosphate; Pyrophosphate; LPA(16:0/0:0); Cytidine triphosphate; Palmityl-CoA; Dihydroxyacetone phosphate; Cytidine monophosphate; NADPH; NADP; hexadec-2-enoyl-CoA; palmitoyl-CoA; hydron; water; phosphate; PA(16:0/16:1(9Z)); CL(14:1(9Z)/15:1(11Z)/15:1(11Z)/26:1(11Z)); 1-MLCL(0:0/16:0/16:0/16:0); 2-MLCL(16:0/16:0/16:0/0:0); CDP-DG(14:1(9Z)/15:1(11Z)); CDP-DG(15:1(11Z)/26:1(11Z)); PA(14:1(9Z)/15:1(11Z)); PGP(16:0/16:0); PG(16:0/16:0); Glycerone phosphate

Reactions of these enzymes among the pathway's metabolites:
1. PA(14:1(9Z)/15:1(11Z)) + Hydrogen Ion + Cytidine triphosphate => Pyrophosphate + CDP-DG(14:1(9Z)/15:1(11Z)); enzyme: Phosphatidate cytidylyltransferase (CDS1), Phosphatidate cytidylyltransferase, mitochondrial (TAM41)
2. CDP-DG(14:1(9Z)/15:1(11Z)) + Glycerol 3-phosphate => PGP(16:0/16:0) + Hydrogen Ion + Cytidine monophosphate; enzyme: CDP-diacylglycerol--glycerol-3-phosphate 3-phosphatidyltransferase (PGS1)
3. PGP(16:0/16:0) + water => phosphate + PG(16:0/16:0); enzyme: Phosphatidylglycerophosphatase GEP4, mitochondrial (GEP4)
4. PG(16:0/16:0) + CDP-DG(15:1(11Z)/26:1(11Z)) => Cytidine monophosphate + Hydrogen Ion + CL(14:1(9Z)/15:1(11Z)/15:1(11Z)/26:1(11Z)); enzyme: Cardiolipin synthase (CRD1)
5. CL(14:1(9Z)/15:1(11Z)/15:1(11Z)/26:1(11Z)) => 1-MLCL(0:0/16:0/16:0/16:0); enzyme: Cld1p (N1P9W4)
6. 2-MLCL(16:0/16:0/16:0/0:0) => CL(14:1(9Z)/15:1(11Z)/15:1(11Z)/26:1(11Z)); enzyme: Taz1p (N1NWI7)